Transport in an organism or community that the file does not name
Subsystem of AAA024D14 (celawson87/reverseEcology), a genome-scale metabolic model of an organism or community that the file does not name. It holds 39 reactions and 32 genes.
The model file names no subsystems; reactions are grouped by the subsystem or pathway that their identifiers have in BiGG, VMH, KEGG or MetaCyc, so a group may be only a fragment of its pathway.

1. Dipeptide transport via ABC system (met-ala), EC 3.A.1.5.-
   H2O [cytosol] + ATP [cytosol] + met-L-ala-L [extracellular] => ADP [cytosol] + Phosphate [cytosol] + H+ [cytosol] + met-L-ala-L [cytosol]
   Genes: (AAA024D14_CDS_380 or AAA024D14_CDS_381 or AAA024D14_CDS_115) or AAA024D14_CDS_417 or AAA024D14_CDS_419

2. L-Valine-ABC transport, EC 3.6.3.22
   H2O [cytosol] + ATP [cytosol] + L-Valine [extracellular] => ADP [cytosol] + Phosphate [cytosol] + H+ [cytosol] + L-Valine [cytosol]
   Genes: AAA024D14_CDS_466 or AAA024D14_CDS_462 or AAA024D14_CDS_465

3. Dipeptide transport via ABC system (ala-leu), EC 3.6.3.23, 3.A.1.5.-
   H2O [cytosol] + ATP [cytosol] + Ala-Leu [extracellular] => ADP [cytosol] + Phosphate [cytosol] + H+ [cytosol] + Ala-Leu [cytosol]
   Genes: (AAA024D14_CDS_380 or AAA024D14_CDS_381 or AAA024D14_CDS_115) or AAA024D14_CDS_417 or AAA024D14_CDS_419

4. magnesium transport in/out via permease (no H+), EC 1.A.35.-.-
   Mg [cytosol] <=> Mg [extracellular]
   Genes: AAA024D14_CDS_740

5. Gly-Cys ABC transporters, EC 3.A.1.5.-
   H2O [cytosol] + ATP [cytosol] + Gly-Cys [extracellular] => ADP [cytosol] + Phosphate [cytosol] + H+ [cytosol] + Gly-Cys [cytosol]
   Genes: (AAA024D14_CDS_380 or AAA024D14_CDS_381 or AAA024D14_CDS_115) or AAA024D14_CDS_417 or AAA024D14_CDS_419

6. NAD(P) transhydrogenase, EC 1.6.1.1
   NADH [cytosol] + NADP [cytosol] + 2 H+ [extracellular] <=> NAD [cytosol] + NADPH [cytosol] + 2 H+ [cytosol]
   Genes: AAA024D14_CDS_630 and (AAA024D14_CDS_631 or AAA024D14_CDS_632)

7. Orthophosphate-ABC transport, EC 3.6.3.27, 3.A.1.7.-, 7.3.2.1
   H2O [cytosol] + ATP [cytosol] + Phosphate [extracellular] <=> ADP [cytosol] + 2 Phosphate [cytosol] + H+ [cytosol]
   Genes: AAA024D14_CDS_328 and AAA024D14_CDS_326 and AAA024D14_CDS_327 and AAA024D14_CDS_329

8. Gly-Try ABC transporters, EC 3.A.1.5.-
   H2O [cytosol] + ATP [cytosol] + Gly-Tyr [extracellular] => ADP [cytosol] + Phosphate [cytosol] + H+ [cytosol] + Gly-Tyr [cytosol]
   Genes: (AAA024D14_CDS_380 or AAA024D14_CDS_381 or AAA024D14_CDS_115) or AAA024D14_CDS_417 or AAA024D14_CDS_419

9. Sulfate-ABC transport, EC 3.6.3.25
   H2O [cytosol] + ATP [cytosol] + Sulfate [extracellular] => ADP [cytosol] + Phosphate [cytosol] + Sulfate [cytosol] + H+ [cytosol]
   Genes: unknown gene and AAA024D14_CDS_394 and unknown genes

10. Spermidine-ABC transport, EC 3.6.3.31
   H2O [cytosol] + ATP [cytosol] + Spermidine [extracellular] => ADP [cytosol] + Phosphate [cytosol] + H+ [cytosol] + Spermidine [cytosol]
   Genes: unknown gene and AAA024D14_CDS_375 and (AAA024D14_CDS_374 or AAA024D14_CDS_683 or AAA024D14_CDS_674) and unknown genes and (AAA024D14_CDS_675 or AAA024D14_CDS_682)

11. sn-Glycerol ABC transport, EC 3.6.3.20, 7.6.2.j
   H2O [cytosol] + ATP [cytosol] + Glycerol-3-phosphate [extracellular] => ADP [cytosol] + Phosphate [cytosol] + H+ [cytosol] + Glycerol-3-phosphate [cytosol]
   Genes: AAA024D14_CDS_248

12. potassium transport out via proton antiport, EC 2.A.37.-.-
   H+ [extracellular] + K+ [cytosol] <=> H+ [cytosol] + K+ [extracellular]
   Genes: AAA024D14_CDS_12 or AAA024D14_CDS_11

13. Dipeptide transport via ABC system (cgly), EC 3.6.3.23, 3.A.1.5.-
   H2O [cytosol] + ATP [cytosol] + Cys-Gly [extracellular] => ADP [cytosol] + Phosphate [cytosol] + H+ [cytosol] + Cys-Gly [cytosol]
   Genes: (AAA024D14_CDS_380 or AAA024D14_CDS_381 or AAA024D14_CDS_115) or AAA024D14_CDS_417 or AAA024D14_CDS_419

14. Dipeptide transport via ABC system (ala-glu), EC 3.A.1.5.-
   H2O [cytosol] + ATP [cytosol] + ala-L-glu-L [extracellular] => ADP [cytosol] + Phosphate [cytosol] + H+ [cytosol] + ala-L-glu-L [cytosol]
   Genes: (AAA024D14_CDS_380 or AAA024D14_CDS_381 or AAA024D14_CDS_115) or AAA024D14_CDS_417 or AAA024D14_CDS_419

15. Dipeptide transport via ABC system (gly-asp), EC 3.6.3.23
   H2O [cytosol] + ATP [cytosol] + gly-asp-L [extracellular] => ADP [cytosol] + Phosphate [cytosol] + H+ [cytosol] + gly-asp-L [cytosol]
   Genes: (AAA024D14_CDS_380 or AAA024D14_CDS_381 or AAA024D14_CDS_115) or AAA024D14_CDS_417 or AAA024D14_CDS_419

16. Thiosulfate-ABC transport, EC 3.6.3.25, 7.3.2.d
   H2O [cytosol] + ATP [cytosol] + H2S2O3 [extracellular] => ADP [cytosol] + Phosphate [cytosol] + H+ [cytosol] + H2S2O3 [cytosol]
   Genes: AAA024D14_CDS_394

17. Dipeptide transport via ABC system (ala-his), EC 3.6.3.23, 3.A.1.5.-
   H2O [cytosol] + ATP [cytosol] + Ala-His [extracellular] => ADP [cytosol] + Phosphate [cytosol] + H+ [cytosol] + Ala-His [cytosol]
   Genes: (AAA024D14_CDS_380 or AAA024D14_CDS_381 or AAA024D14_CDS_115) or AAA024D14_CDS_417 or AAA024D14_CDS_419

18. Gly-Leu ABC transporters, EC 3.A.1.5.-
   H2O [cytosol] + ATP [cytosol] + Gly-Leu [extracellular] => ADP [cytosol] + Phosphate [cytosol] + H+ [cytosol] + Gly-Leu [cytosol]
   Genes: (AAA024D14_CDS_380 or AAA024D14_CDS_381 or AAA024D14_CDS_115) or AAA024D14_CDS_417 or AAA024D14_CDS_419

19. Dipeptide transport via ABC system (ala-asp), EC 3.6.3.23, 3.A.1.5.-
   H2O [cytosol] + ATP [cytosol] + ala-L-asp-L [extracellular] => ADP [cytosol] + Phosphate [cytosol] + H+ [cytosol] + ala-L-asp-L [cytosol]
   Genes: (AAA024D14_CDS_380 or AAA024D14_CDS_381 or AAA024D14_CDS_115) or AAA024D14_CDS_417 or AAA024D14_CDS_419

20. Dipeptide transport via ABC system (ala-gln), EC 3.6.3.23, 3.A.1.5.-
   H2O [cytosol] + ATP [cytosol] + Ala-Gln [extracellular] => ADP [cytosol] + Phosphate [cytosol] + H+ [cytosol] + Ala-Gln [cytosol]
   Genes: (AAA024D14_CDS_380 or AAA024D14_CDS_381 or AAA024D14_CDS_115) or AAA024D14_CDS_417 or AAA024D14_CDS_419

21. L-Isoleucine-ABC transport, EC 3.6.3.22
   H2O [cytosol] + ATP [cytosol] + L-Isoleucine [extracellular] => ADP [cytosol] + Phosphate [cytosol] + H+ [cytosol] + L-Isoleucine [cytosol]
   Genes: AAA024D14_CDS_466 or AAA024D14_CDS_465 or AAA024D14_CDS_462

22. Ammonia transport via diffusion
   NH3 [extracellular] <=> NH3 [cytosol]
   Genes: AAA024D14_CDS_34

23. L-Leucine-ABC transport, EC 3.6.3.22
   H2O [cytosol] + ATP [cytosol] + L-Leucine [extracellular] => ADP [cytosol] + Phosphate [cytosol] + H+ [cytosol] + L-Leucine [cytosol]
   Genes: AAA024D14_CDS_466 or AAA024D14_CDS_465 or AAA024D14_CDS_462

24. Dipeptide transport via ABC system (gly-glu)
   H2O [cytosol] + ATP [cytosol] + gly-glu-L [extracellular] => ADP [cytosol] + Phosphate [cytosol] + H+ [cytosol] + gly-glu-L [cytosol]
   Genes: (AAA024D14_CDS_380 or AAA024D14_CDS_381 or AAA024D14_CDS_115) or AAA024D14_CDS_417 or AAA024D14_CDS_419

25. Dipeptide transport via ABC system (gly-gln), EC 3.6.3.23, 3.A.1.5.-
   H2O [cytosol] + ATP [cytosol] + Gly-Gln [extracellular] => ADP [cytosol] + Phosphate [cytosol] + H+ [cytosol] + Gly-Gln [cytosol]
   Genes: (AAA024D14_CDS_380 or AAA024D14_CDS_381 or AAA024D14_CDS_115) or AAA024D14_CDS_417 or AAA024D14_CDS_419

26. Dipeptide transport via ABC system (gly-asn), EC 3.A.1.5.-
   H2O [cytosol] + ATP [cytosol] + gly-asn-L [extracellular] => ADP [cytosol] + Phosphate [cytosol] + H+ [cytosol] + gly-asn-L [cytosol]
   Genes: (AAA024D14_CDS_380 or AAA024D14_CDS_381 or AAA024D14_CDS_115) or AAA024D14_CDS_417 or AAA024D14_CDS_419

27. cytosine transport in via proton symport
   H+ [extracellular] + Cytosine [extracellular] <=> H+ [cytosol] + Cytosine [cytosol]
   Genes: AAA024D14_CDS_645

28. Dipeptide transport via ABC system (ala-gly), EC 3.6.3.23, 3.A.1.5.-
   H2O [cytosol] + ATP [cytosol] + L-alanylglycine [extracellular] => ADP [cytosol] + Phosphate [cytosol] + H+ [cytosol] + L-alanylglycine [cytosol]
   Genes: (AAA024D14_CDS_380 or AAA024D14_CDS_381 or AAA024D14_CDS_115) or AAA024D14_CDS_417 or AAA024D14_CDS_419

29. Thiamine transport in via proton symport
   H+ [extracellular] + Thiamin [extracellular] <=> H+ [cytosol] + Thiamin [cytosol]
   Genes: AAA024D14_CDS_645

30. Proton sodium antiport
   H+ [cytosol] + Na+ [extracellular] <=> H+ [extracellular] + Na+ [cytosol]
   Genes: AAA024D14_CDS_646

31. Dipeptide transport via ABC system (gly-met), EC 3.6.3.23, 3.A.1.5.-
   H2O [cytosol] + ATP [cytosol] + Gly-Met [extracellular] => ADP [cytosol] + Phosphate [cytosol] + H+ [cytosol] + Gly-Met [cytosol]
   Genes: (AAA024D14_CDS_380 or AAA024D14_CDS_381 or AAA024D14_CDS_115) or AAA024D14_CDS_417 or AAA024D14_CDS_419

32. Uracil ion-coupled transport, EC 2.A.40.-.-
   H+ [extracellular] + Uracil [extracellular] <=> H+ [cytosol] + Uracil [cytosol]
   Genes: AAA024D14_CDS_645

33. D-Xylose-ABC transport
   H2O [cytosol] + ATP [cytosol] + Xylose [extracellular] => ADP [cytosol] + Phosphate [cytosol] + H+ [cytosol] + Xylose [cytosol]
   Genes: AAA024D14_CDS_77 and AAA024D14_CDS_78 and AAA024D14_CDS_76

34. cobalt transport in/out via permease (no H+)
   Co2+ [cytosol] <=> Co2+ [extracellular]
   Genes: AAA024D14_CDS_740

35. Gly-Phe ABC transporters, EC 3.A.1.5.-
   H2O [cytosol] + ATP [cytosol] + Gly-Phe [extracellular] => ADP [cytosol] + Phosphate [cytosol] + H+ [cytosol] + Gly-Phe [cytosol]
   Genes: (AAA024D14_CDS_380 or AAA024D14_CDS_381 or AAA024D14_CDS_115) or AAA024D14_CDS_417 or AAA024D14_CDS_419

36. Putrescine-ABC transport, EC 3.6.3.31
   H2O [cytosol] + ATP [cytosol] + Putrescine [extracellular] => ADP [cytosol] + Phosphate [cytosol] + H+ [cytosol] + Putrescine [cytosol]
   Genes: unknown gene and AAA024D14_CDS_375 and (AAA024D14_CDS_374 or AAA024D14_CDS_683 or AAA024D14_CDS_674) and unknown genes and (AAA024D14_CDS_675 or AAA024D14_CDS_682)

37. Dipeptide transport via ABC system (ala-thr), EC 3.A.1.5.-
   H2O [cytosol] + ATP [cytosol] + ala-L-Thr-L [extracellular] => ADP [cytosol] + Phosphate [cytosol] + H+ [cytosol] + ala-L-Thr-L [cytosol]
   Genes: (AAA024D14_CDS_380 or AAA024D14_CDS_381 or AAA024D14_CDS_115) or AAA024D14_CDS_417 or AAA024D14_CDS_419

38. Dipeptide transport via ABC system (gly-pro-L), EC 3.A.1.5.-
   H2O [cytosol] + ATP [cytosol] + gly-pro-L [extracellular] => ADP [cytosol] + Phosphate [cytosol] + H+ [cytosol] + gly-pro-L [cytosol]
   Genes: (AAA024D14_CDS_380 or AAA024D14_CDS_381 or AAA024D14_CDS_115) or AAA024D14_CDS_417 or AAA024D14_CDS_419

39. allantoin transport in via proton symport
   H+ [extracellular] + Allantoin [extracellular] <=> H+ [cytosol] + Allantoin [cytosol]
   Genes: AAA024D14_CDS_645

Genes: AAA024D14_CDS_380, AAA024D14_CDS_381, AAA024D14_CDS_115, AAA024D14_CDS_417, AAA024D14_CDS_419, AAA024D14_CDS_466, AAA024D14_CDS_462, AAA024D14_CDS_465, AAA024D14_CDS_740, AAA024D14_CDS_630, AAA024D14_CDS_631, AAA024D14_CDS_632, AAA024D14_CDS_328, AAA024D14_CDS_326, AAA024D14_CDS_327, AAA024D14_CDS_329, AAA024D14_CDS_394, AAA024D14_CDS_375, AAA024D14_CDS_374, AAA024D14_CDS_683, AAA024D14_CDS_674, AAA024D14_CDS_675, AAA024D14_CDS_682, AAA024D14_CDS_248, AAA024D14_CDS_12, AAA024D14_CDS_11, AAA024D14_CDS_34, AAA024D14_CDS_645, AAA024D14_CDS_646, AAA024D14_CDS_77, AAA024D14_CDS_78, AAA024D14_CDS_76